One subsystem of AGORA 1.03 Serratia marcescens Db11, a genome-scale metabolic model of Serratia marcescens Db11: 22 reactions and 18 genes.

1. Amylomaltase (maltotriose), EC 2.4.1.25
   Maltose + maltotriose -> D-glucose + Maltotetraose  (cytosol)
   Genes: g.245248.CDS.3584

2. beta-glucosidase (methyl-alpha-D-glucoside)
   H2O + alpha-Methyl-D-glucoside <-> D-glucose + methanol  (cytosol)
   Genes: g.245248.CDS.472

3. beta-glucosidase
   H2O + beta-Methylglucoside <-> D-glucose + methanol  (cytosol)
   Genes: g.245248.CDS.472

4. Amylomaltase (maltotetraose), EC 2.4.1.25
   Maltose + Maltotetraose -> D-glucose + maltopentaose  (cytosol)
   Genes: g.245248.CDS.3584

5. Amylomaltase (maltopentaose), EC 2.4.1.25
   Maltose + maltopentaose -> D-glucose + Maltohexaose  (cytosol)
   Genes: g.245248.CDS.3584

6. Amylomaltase (maltohexaose), EC 2.4.1.25
   Maltose + Maltohexaose -> D-glucose + maltoheptaose  (cytosol)
   Genes: g.245248.CDS.3584

7. Maltodextrin phosphorylase (maltoheptaose), EC 2.4.1.1
   maltoheptaose + phosphate <-> D-Glucose 1-phosphate + Maltohexaose  (cytosol)
   Genes: g.245248.CDS.3415

8. 3 phospho D glyceroyl phosphate alpha D glucose 1 phosphate 6 phosphotransferase
   3-Phospho-D-glyceroyl phosphate + D-Glucose 1-phosphate <-> 3-Phospho-D-glycerate + Alpha-D-Glucose 1,6-bisphosphate  (cytosol)
   Genes: g.245248.CDS.4431

9. Maltodextrin phosphorylase (maltopentaose), EC 2.4.1.1
   maltopentaose + phosphate <-> D-Glucose 1-phosphate + Maltotetraose  (cytosol)
   Genes: g.245248.CDS.3415

10. Maltodextrin phosphorylase (maltohexaose), EC 2.4.1.1
   Maltohexaose + phosphate <-> D-Glucose 1-phosphate + maltopentaose  (cytosol)
   Genes: g.245248.CDS.3415

11. 1,4-beta-D-Glucan glucohydrolase, EC 3.2.1.21, 3.2.1.74
   cellobiose + H2O -> 2 D-glucose  (cytosol)
   Genes: g.245248.CDS.472

12. 1,4-beta-D-Glucan glucohydrolase, reversible
   cellobiose + H2O <-> 2 beta D-glucose  (cytosol)
   Genes: g.245248.CDS.472 or g.245248.CDS.216

13. beta-glucoside kinase, cellobiose kinase
   ATP + cellobiose -> 6-Phospho-beta-D-glucosyl-(1,4)-D-glucose + ADP + H+  (cytosol)
   Genes: g.245248.CDS.1221

14. beta-fructofuranosidase, EC 3.2.1.26
   H2O + Sucrose 6-phosphate -> D-Fructose + D-Glucose 6-phosphate  (cytosol)
   Genes: g.245248.CDS.3576

15. alpha,alpha-trehalose-phosphate synthase (UDP-forming), EC 2.4.1.15
   D-Glucose 6-phosphate + UDPglucose -> H+ + alpha,alpha-Trehalose 6-phosphate + UDP  (cytosol)
   Genes: g.245248.CDS.4701

16. trehalose-6-phosphate hydrolase, EC 3.2.1.122, 3.2.1.93
   H2O + alpha,alpha-Trehalose 6-phosphate -> D-Glucose 6-phosphate + D-glucose  (cytosol)
   Genes: g.245248.CDS.4119

17. glycogen synthase (ADPGlc), EC 2.4.1.21
   ADP alpha-D-glucoside(2-) -> ADP + Glycogen + H+  (cytosol)
   Genes: g.245248.CDS.3095

18. glycogen phosphorylase
   Glycogen + phosphate -> D-Glucose 1-phosphate  (cytosol)
   Genes: g.245248.CDS.3415 or g.245248.CDS.3308

19. Alpha-Glucosidase, EC 3.2.1.20
   H2O + Maltose -> 2 D-glucose  (cytosol)
   Genes: (g.245248.CDS.2819 or g.245248.CDS.3292) or g.245248.CDS.540

20. maltose-6-phosphate hydrolase
   H2O + Maltose 6-phosphate -> D-Glucose 6-phosphate + D-glucose  (cytosol)
   Genes: g.245248.CDS.1772

21. maltose O-acetyltransferase, EC 2.3.1.79
   Acetyl-CoA + Maltose <-> Acetyl-maltose + CoA  (cytosol)
   Genes: g.245248.CDS.3064 or g.245248.CDS.3846

22. UDPglucose Pyrophosphohydrolase, EC 3.6.1.45, 3.6.1.8, 3.6.1.9
   H2O + UDPglucose -> D-Glucose 1-phosphate + 2 H+ + UMP  (cytosol)
   Genes: g.245248.CDS.415

Genes: g.245248.CDS.3584, g.245248.CDS.472, g.245248.CDS.216, g.245248.CDS.1221, g.245248.CDS.3576, g.245248.CDS.4431, g.245248.CDS.3415, g.245248.CDS.3308, g.245248.CDS.3095, g.245248.CDS.2819, g.245248.CDS.3292, g.245248.CDS.540, g.245248.CDS.1772, g.245248.CDS.3064, g.245248.CDS.3846, g.245248.CDS.4119, g.245248.CDS.4701, g.245248.CDS.415

Subsystem: Starch and sucrose metabolism